One subsystem of Bdivergens1802A (maureencarey/paradigm), a genome-scale metabolic model of an organism or community that the file does not name: 11 reactions and 10 genes.
The model file names no subsystems; reactions are grouped by the subsystem or pathway that their identifiers have in BiGG, VMH, KEGG or MetaCyc, so a group may be only a fragment of its pathway.

1. 1 phosphatidylinositol 3 5 bisphosphate 5 phosphatase  yeast specific
   H2O + 0.01 1 Phosphatidyl D myo inositol 3 5 bisphosphate yeast specific -> Phosphate + 0.01 Phosphatidyl 1D myo 3 inositol yeast specific  (cytosol)
   Genes: Bdiv_021340c-t42_1-p1 or Bdiv_025190-t42_1-p1

2. 1 phosphatidylinositol 3 kinase  yeast specific
   ATP + 0.01 Phosphatidyl 1D myo inositol yeast specific -> ADP + H+ + 0.01 Phosphatidyl 1D myo 3 inositol yeast specific  (cytosol)
   Genes: Bdiv_003450c-t42_1-p1 or Bdiv_015800-t42_1-p1

3. Glycerol 3 phosphate acyltransferase  glycerol 3 phosphate   yeast specific
   0.02 Decanoyl-CoA (n-C10:0CoA) + 0.06 Dodecanoyl-CoA (n-C12:0CoA) + Glycerol 3-phosphate + 0.17 Hexadecenoyl-CoA (n-C16:1CoA) + 0.09 Octadecynoyl CoA n C182CoA + 0.24 Octadecenoyl-CoA (n-C18:1CoA) + 0.27 Palmitoyl-CoA (n-C16:0CoA) + 0.05 Stearoyl-CoA (n-C18:0CoA) + 0.1 Tetradecanoyl-CoA (n-C14:0CoA) -> 0.01 1 Acyl sn glycerol 3 phosphate + Coenzyme A  (cytosol)
   Genes: Bdiv_027900c-t42_1-p1

4. CDP Diacylglycerol synthetase  yeast specific
   CTP + H+ + 0.01 Phosphatidate yeast specific -> 0.01 CDPdiacylglycerol yeast specific + Diphosphate  (cytosol)
   Genes: Bdiv_002810c-t42_1-p1

5. Glycerol 3 phosphate acyltransferase  glycerone phosphate   yeast specific
   0.02 Decanoyl-CoA (n-C10:0CoA) + 0.06 Dodecanoyl-CoA (n-C12:0CoA) + Dihydroxyacetone phosphate + 0.17 Hexadecenoyl-CoA (n-C16:1CoA) + 0.09 Octadecynoyl CoA n C182CoA + 0.24 Octadecenoyl-CoA (n-C18:1CoA) + 0.27 Palmitoyl-CoA (n-C16:0CoA) + 0.05 Stearoyl-CoA (n-C18:0CoA) + 0.1 Tetradecanoyl-CoA (n-C14:0CoA) -> 0.01 1 Acyl glycerone 3 phosphate yeast specific + Coenzyme A  (cytosol)
   Genes: Bdiv_027900c-t42_1-p1

6. Phosphatidylinositol 4 kinase  yeast specific
   ATP + 0.01 Phosphatidyl 1D myo inositol yeast specific -> ADP + H+ + 0.01 Phosphatidyl 1D myo 4 inositol yeast specific  (cytosol)
   Genes: Bdiv_022260c-t42_1-p1

7. Phosphatidylinositol 4 phosphate 5 kinase  yeast specfic
   ATP + 0.01 Phosphatidyl 1D myo 4 inositol yeast specific -> ADP + H+ + 0.01 1 Phosphatidyl D myo inositol 4 5 bisphosphate yeast specific  (cytosol)
   Genes: Bdiv_014710-t42_1-p1

8. 1 phosphatidylinositol 4 5 bisphosphate 5 phosphatase  yeast specific
   H2O + 0.01 1 Phosphatidyl D myo inositol 4 5 bisphosphate yeast specific -> Phosphate + 0.01 Phosphatidyl 1D myo 4 inositol yeast specific  (cytosol)
   Genes: Bdiv_025190-t42_1-p1

9. 1 phosphatidylinositol 4 5 bisphosphate phosphodiesterase  yeast specific
   H2O + 0.01 1 Phosphatidyl D myo inositol 4 5 bisphosphate yeast specific -> 0.01 1 2 Diacylglycerol yeast specific + H+ + 1D myo Inositol 1 4 5 trisphosphate  (cytosol)
   Genes: Bdiv_023830-t42_1-p1

10. Diacylglycerol cholinephosphotransferase  yeast specific
   0.01 1 2 Diacylglycerol yeast specific + CDPcholine -> CMP + H+ + 0.01 Phosphatidylcholine yeast specific  (cytosol)
   Genes: Bdiv_025380c-t42_1-p1

11. Ethanolaminephosphotransferase  yeast specific
   0.01 1 2 Diacylglycerol yeast specific + CDPethanolamine -> CMP + H+ + 0.01 Phosphatidylethanolamine yeast specific  (cytosol)
   Genes: Bdiv_025380c-t42_1-p1

Genes: Bdiv_021340c-t42_1-p1, Bdiv_025190-t42_1-p1, Bdiv_003450c-t42_1-p1, Bdiv_015800-t42_1-p1, Bdiv_025380c-t42_1-p1, Bdiv_027900c-t42_1-p1, Bdiv_023830-t42_1-p1, Bdiv_002810c-t42_1-p1, Bdiv_014710-t42_1-p1, Bdiv_022260c-t42_1-p1

Subsystem: Phospholipid Biosynthesis